Glycerophospholipid metabolism in an organism or community that the file does not name
Subsystem of SRR9205702.asm1 (Gibbons-Lab/2021_microbiome_course_data), a genome-scale metabolic model of an organism or community that the file does not name. It holds 94 reactions and 12 genes.
The model file names no subsystems; reactions are grouped by the subsystem or pathway that their identifiers have in BiGG, VMH, KEGG or MetaCyc, so a group may be only a fragment of its pathway.

reaction | equation | compartment | EC | gene rule | PMID
2 acyl acyl carrier protein glycerophospho glycerol acyltransferase  n C160 | 2-Acyl-sn-glycero-3-phosphoglycerol (n-C16:1) + Cis-hexadec-9-enoyl-[acyl-carrier protein] (n-C16:1) → Acyl carrier protein + Phosphatidylglycerol (dihexadec-9-enoyl, n-C16:1) | cytosol | - | k141_70_20 | -
2 acyl acyl carrier protein glycerophospho glycerol acyltransferase  n C160 | 2-Acyl-sn-glycero-3-phosphoethanolamine (n-C16:1) + Cis-hexadec-9-enoyl-[acyl-carrier protein] (n-C16:1) → Acyl carrier protein + Phosphatidylethanolamine (dihexadec-9enoyl, n-C16:1) | cytosol | - | k141_70_20 | -
2-acyl-glycerophospho-ethanolamine acyltransferase (n-C12:0) | 2-Acyl-sn-glycero-3-phosphoethanolamine (n-C12:0) + ATP + Dodecanoate (n-C12:0) → AMP + Phosphatidylethanolamine (didodecanoyl, n-C12:0) + Diphosphate | cytosol | - | k141_62_32 | -
2-acyl-glycerophospho-ethanolamine acyltransferase (n-C14:0) | 2-Acyl-sn-glycero-3-phosphoethanolamine (n-C14:0) + ATP + Tetradecanoate (n-C14:0) → AMP + Phosphatidylethanolamine (ditetradecanoyl, n-C14:0) + Diphosphate | cytosol | - | k141_62_32 | -
2-acyl-glycerophospho-ethanolamine acyltransferase (n-C14:1) | 2-Acyl-sn-glycero-3-phosphoethanolamine (n-C14:1) + ATP + Tetradecenoate (n-C14:1) → AMP + Phosphatidylethanolamine (ditetradec-7-enoyl, n-C14:1) + Diphosphate | cytosol | - | k141_62_32 | -
2-acyl-glycerophospho-ethanolamine acyltransferase (n-C16:0) | 2-Acyl-sn-glycero-3-phosphoethanolamine (n-C16:0) + ATP + Hexadecanoate (n-C16:0) → AMP + Phosphatidylethanolamine (dihexadecanoyl, n-C16:0) + Diphosphate | cytosol | 2.3.1.40 | k141_62_32 | -
2-acyl-glycerophospho-ethanolamine acyltransferase (n-C16:1) | 2-Acyl-sn-glycero-3-phosphoethanolamine (n-C16:1) + ATP + Hexadecenoate (n-C16:1) → AMP + Phosphatidylethanolamine (dihexadec-9enoyl, n-C16:1) + Diphosphate | cytosol | - | k141_62_32 | -
2-acyl-glycerophospho-ethanolamine acyltransferase (n-C18:0) | 2-Acyl-sn-glycero-3-phosphoethanolamine (n-C18:0) + ATP + Octadecanoate (n-C18:0) → AMP + Phosphatidylethanolamine (dioctadecanoyl, n-C18:0) + Diphosphate | cytosol | 2.3.1.40 | k141_62_32 | -
2-acyl-glycerophospho-ethanolamine acyltransferase (n-C18:1) | 2-Acyl-sn-glycero-3-phosphoethanolamine (n-C18:1) + ATP + Octadecenoate (n-C18:1) → AMP + Phosphatidylethanolamine (dioctadec-11-enoyl, n-C18:1) + Diphosphate | cytosol | - | k141_62_32 | -
2-acyl-glycerophospho-glycerol acyltransferase (n-C12:0) | 2-Acyl-sn-glycero-3-phosphoglycerol (n-C12:0) + ATP + Dodecanoate (n-C12:0) → AMP + Phosphatidylglycerol (didodecanoyl, n-C12:0) + Diphosphate | cytosol | - | k141_62_32 | -
2-acyl-glycerophospho-glycerol acyltransferase (n-C14:1) | 2-Acyl-sn-glycero-3-phosphoglycerol (n-C14:1) + ATP + Tetradecenoate (n-C14:1) → AMP + Phosphatidylglycerol (ditetradec-7-enoyl, n-C14:1) + Diphosphate | cytosol | - | k141_62_32 | -
2-acyl-glycerophospho-glycerol acyltransferase (n-C16:0) | 2-Acyl-sn-glycero-3-phosphoglycerol (n-C16:0) + ATP + Hexadecanoate (n-C16:0) → AMP + Phosphatidylglycerol (dihexadecanoyl, n-C16:0) + Diphosphate | cytosol | - | k141_62_32 | -
Cardiolipin synthase (n-C16:0) | 2 Phosphatidylglycerol (dihexadecanoyl, n-C16:0) ⇌ Cardiolipin (tetrahexadecanoyl, n-C16:0) + Glycerol | cytosol | - | k141_58_67 | -
CLS | CDP-1,2-dihexadecanoylglycerol + Phosphatidylglycerol (dihexadecanoyl, n-C16:0) ⇌ Cardiolipin (tetrahexadecanoyl, n-C16:0) + CMP + H+ | cytosol | - | - | -
2-acyl-glycerophospho-glycerol acyltransferase (n-C16:1) | 2-Acyl-sn-glycero-3-phosphoglycerol (n-C16:1) + ATP + Hexadecenoate (n-C16:1) → AMP + Phosphatidylglycerol (dihexadec-9-enoyl, n-C16:1) + Diphosphate | cytosol | - | k141_62_32 | -
2-acyl-glycerophospho-glycerol acyltransferase (n-C18:0) | 2-Acyl-sn-glycero-3-phosphoglycerol (n-C18:0) + ATP + Octadecanoate (n-C18:0) → AMP + Phosphatidylglycerol (dioctadecanoyl, n-C18:0) + Diphosphate | cytosol | - | k141_62_32 | -
2-acyl-glycerophospho-glycerol acyltransferase (n-C18:1) | 2-Acyl-sn-glycero-3-phosphoglycerol (n-C18:1) + ATP + Octadecenoate (n-C18:1) → AMP + Phosphatidylglycerol (dioctadec-11-enoyl, n-C18:1) + Diphosphate | cytosol | - | k141_62_32 | -
Acyl-(acyl carrier protein):phosphate acyltransferase (C12:0) | Dodecanoyl-ACP (n-C12:0ACP) + H+ + Phosphate → Acyl carrier protein + Dodecanoly-phosphate (n-C12:0) | cytosol | - | k141_47_25 or (k141_26_9 and k141_47_25) | -
Acyl-phosphate:glycerol-3-phosphate acyltransferase (C12:0) | Dodecanoly-phosphate (n-C12:0) + Glycerol 3-phosphate → 1-dodecanoyl-sn-glycerol 3-phosphate + H+ + Phosphate | cytosol | - | k141_66_58 | -
1-tetradecanoyl-sn-glycerol 3-phosphate O-acyltransferase (n-C12:0) | 1-dodecanoyl-sn-glycerol 3-phosphate + Dodecanoyl-ACP (n-C12:0ACP) → Acyl carrier protein + 1,2-didodecanoyl-sn-glycerol 3-phosphate | cytosol | 2.3.1.51 | k141_56_72 | -
CDP-diacylglycerol synthetase (n-C12:0) | CTP + H+ + 1,2-didodecanoyl-sn-glycerol 3-phosphate → CDP-1,2-didodecanoylglycerol + Diphosphate | cytosol | 2.7.7.41 | k141_30_6 | -
Phosphatidylglycerol synthase (n-C12:0) | CDP-1,2-didodecanoylglycerol + Glycerol 3-phosphate → CMP + H+ + Phosphatidylglycerophosphate (didodecanoyl, n-C12:0) | cytosol | 2.7.8.5 | - | -
Acyl-(acyl carrier protein):phosphate acyltransferase (C14:1) | H+ + Phosphate + Cis-tetradec-7-enoyl-[acyl-carrier protein] (n-C14:1) → Acyl carrier protein + Tetradecanoyl-phosphate (n-C14:1) | cytosol | - | k141_47_25 or (k141_26_9 and k141_47_25) | -
Acyl-phosphate:glycerol-3-phosphate acyltransferase (C14:1) | Glycerol 3-phosphate + Tetradecanoyl-phosphate (n-C14:1) → 1-tetradec-7-enoyl-sn-glycerol 3-phosphate + H+ + Phosphate | cytosol | - | k141_66_58 | -
1-tetradec-7-enoyl-sn-glycerol 3-phosphate O-acyltransferase (n-C14:1) | 1-tetradec-7-enoyl-sn-glycerol 3-phosphate + Cis-tetradec-7-enoyl-[acyl-carrier protein] (n-C14:1) → Acyl carrier protein + 1,2-ditetradec-7-enoyl-sn-glycerol 3-phosphate | cytosol | 2.3.1.51 | k141_56_72 | -
CDP-diacylglycerol synthetase (n-C14:1) | CTP + H+ + 1,2-ditetradec-7-enoyl-sn-glycerol 3-phosphate → CDP-1,2-ditetradec-7-enoylglycerol + Diphosphate | cytosol | 2.7.7.41 | k141_30_6 | -
Phosphatidylglycerol synthase (n-C14:1) | CDP-1,2-ditetradec-7-enoylglycerol + Glycerol 3-phosphate → CMP + H+ + Phosphatidylglycerophosphate (ditetradec-7-enoyl, n-C14:1) | cytosol | - | - | -
Acyl-(acyl carrier protein):phosphate acyltransferase (C16:1) | H+ + Cis-hexadec-9-enoyl-[acyl-carrier protein] (n-C16:1) + Phosphate → Acyl carrier protein + Hexadecanoyl-phosphate (n-C16:1) | cytosol | - | k141_47_25 or (k141_26_9 and k141_47_25) | -
Acyl-phosphate:glycerol-3-phosphate acyltransferase (C16:1) | Glycerol 3-phosphate + Hexadecanoyl-phosphate (n-C16:1) → 1-hexadec-9-enoyl-sn-glycerol 3-phosphate + H+ + Phosphate | cytosol | - | k141_66_58 | -
1-hexadec-7-enoyl-sn-glycerol 3-phosphate O-acyltransferase (n-C16:1) | 1-hexadec-9-enoyl-sn-glycerol 3-phosphate + Cis-hexadec-9-enoyl-[acyl-carrier protein] (n-C16:1) → Acyl carrier protein + 1,2-dihexadec-9-enoyl-sn-glycerol 3-phosphate | cytosol | 2.3.1.51 | k141_56_72 | -
CDP-diacylglycerol synthetase (n-C16:1) | CTP + H+ + 1,2-dihexadec-9-enoyl-sn-glycerol 3-phosphate → CDP-1,2-dihexadec-9-enoylglycerol + Diphosphate | cytosol | 2.7.7.41 | k141_30_6 | -
Phosphatidylglycerol synthase (n-C16:1) | CDP-1,2-dihexadec-9-enoylglycerol + Glycerol 3-phosphate → CMP + H+ + Phosphatidylglycerophosphate (dihexadec-9-enoyl, n-C16:1) | cytosol | 2.7.8.5 | - | -
Diacylglycerol kinase (n-C14:0) | 1,2-Diacyl-sn-glycerol (ditetradecanoyl, n-C14:0) + ATP → ADP + H+ + 1,2-ditetradecanoyl-sn-glycerol 3-phosphate | cytosol | - | - | -
CDP-diacylglycerol synthetase (n-C14:0) | CTP + H+ + 1,2-ditetradecanoyl-sn-glycerol 3-phosphate → CDP-1,2-ditetradecanoylglycerol + Diphosphate | cytosol | 2.7.7.41 | k141_30_6 | -
Phosphatidylglycerol synthase (n-C14:0) | CDP-1,2-ditetradecanoylglycerol + Glycerol 3-phosphate → CMP + H+ + Phosphatidylglycerophosphate (ditetradecanoyl, n-C14:0) | cytosol | - | - | -
Phosphatidylglycerol phosphate phosphatase (n-C14:0) | H2O + Phosphatidylglycerophosphate (ditetradecanoyl, n-C14:0) → Phosphatidylglycerol (ditetradecanoyl, n-C14:0) + Phosphate | cytosol | - | - | -
Diacylglycerol kinase (n-C16:0) | 1,2-Diacyl-sn-glycerol (dihexadecanoyl, n-C16:0) + ATP → ADP + H+ + 1,2-dihexadecanoyl-sn-glycerol 3-phosphate | cytosol | 2.7.1.107 | k141_66_43 | -
CDP-diacylglycerol synthetase (n-C16:0) | CTP + H+ + 1,2-dihexadecanoyl-sn-glycerol 3-phosphate → CDP-1,2-dihexadecanoylglycerol + Diphosphate | cytosol | 2.7.7.41 | k141_30_6 | -
Phosphatidylglycerol synthase (n-C16:0) | CDP-1,2-dihexadecanoylglycerol + Glycerol 3-phosphate → CMP + H+ + Phosphatidylglycerophosphate (dihexadecanoyl, n-C16:0) | cytosol | 2.7.8.5 | - | -
Diacylglycerol kinase (n-C18:0) | 1,2-Diacyl-sn-glycerol (dioctadecanoyl, n-C18:0) + ATP → ADP + H+ + 1,2-dioctadecanoyl-sn-glycerol 3-phosphate | cytosol | - | - | -
CDP-diacylglycerol synthetase (n-C18:0) | CTP + H+ + 1,2-dioctadecanoyl-sn-glycerol 3-phosphate → CDP-1,2-dioctadecanoylglycerol + Diphosphate | cytosol | 2.7.7.41 | k141_30_6 | -
Phosphatidylglycerol synthase (n-C18:0) | CDP-1,2-dioctadecanoylglycerol + Glycerol 3-phosphate → CMP + H+ + Phosphatidylglycerophosphate (dioctadecanoyl, n-C18:0) | cytosol | 2.7.8.5 | - | -
Diacylglycerol kinase (n-C18:1) | 1,2-Diacyl-sn-glycerol (dioctadec-11-enoyl, n-C18:1) + ATP → ADP + H+ + 1,2-dioctadec-11-enoyl-sn-glycerol 3-phosphate | cytosol | - | - | -
CDP-diacylglycerol synthetase (n-C18:1) | CTP + H+ + 1,2-dioctadec-11-enoyl-sn-glycerol 3-phosphate → CDP-1,2-dioctadec-11-enoylglycerol + Diphosphate | cytosol | 2.7.7.41 | k141_30_6 | -
Phosphatidylglycerol synthase (n-C18:1) | CDP-1,2-dioctadec-11-enoylglycerol + Glycerol 3-phosphate → CMP + H+ + Phosphatidylglycerophosphate (dioctadec-11-enoyl, n-C18:1) | cytosol | 2.7.8.5 | - | -
Phosphatidylglycerol phosphate phosphatase (periplasm, n-C14:0) | H2O + Phosphatidylglycerophosphate (didodecanoyl, n-C12:0) → Phosphatidylglycerol (didodecanoyl, n-C12:0) + Phosphate | periplasm | 3.1.3.27 | - | -
Cardiolipin synthase (periplasmic, n-C12:0) | 2 Phosphatidylglycerol (didodecanoyl, n-C12:0) ⇌ Cardiolipin (tetradodecanoyl, n-C12:0) + Glycerol | periplasm | - | k141_58_67 or k141_71_35 | -
Cardiolipin hydrolase (periplasm, n-C12:0) | Cardiolipin (tetradodecanoyl, n-C12:0) + H2O → H+ + 1,2-didodecanoyl-sn-glycerol 3-phosphate + Phosphatidylglycerol (didodecanoyl, n-C12:0) | periplasm | - | - | -
Phospholipase A2 (phosphatidate, n-C12:0) (periplasm) | H2O + 1,2-didodecanoyl-sn-glycerol 3-phosphate → 1-dodecanoyl-sn-glycerol 3-phosphate + Dodecanoate (n-C12:0) + H+ | periplasm | 3.1.1.4 | - | -
Lysophospholipase L1 (2-acylglycerophosphotidate, n-C12:0) (periplasm) | 1-dodecanoyl-sn-glycerol 3-phosphate + H2O → Dodecanoate (n-C12:0) + Glycerol 3-phosphate + H+ | periplasm | 3.1.1.5 | - | -
Phospholipase A1 (phosphatidylglycerol, n-C12:0) (periplasm) | H2O + Phosphatidylglycerol (didodecanoyl, n-C12:0) → 2-Acyl-sn-glycero-3-phosphoglycerol (n-C12:0) + Dodecanoate (n-C12:0) + H+ | periplasm | - | - | -
Cardiolipin synthase (periplasmic, n-C14:0) | 2 Phosphatidylglycerol (ditetradecanoyl, n-C14:0) ⇌ Cardiolipin (tetratetradecanoyl, n-C14:0) + Glycerol | periplasm | - | k141_58_67 or k141_71_35 | -
Cardiolipin hydrolase (periplasm, n-C14:0) | Cardiolipin (tetratetradecanoyl, n-C14:0) + H2O → H+ + 1,2-ditetradecanoyl-sn-glycerol 3-phosphate + Phosphatidylglycerol (ditetradecanoyl, n-C14:0) | periplasm | - | - | -
Phosphatidate phosphatase (periplasmic, n-C14:0) | H2O + 1,2-ditetradecanoyl-sn-glycerol 3-phosphate → 1,2-Diacyl-sn-glycerol (ditetradecanoyl, n-C14:0) + Phosphate | periplasm | - | - | -
Cardiolipin synthase (periplasmic, n-C14:1) | 2 Phosphatidylglycerol (ditetradec-7-enoyl, n-C14:1) ⇌ Cardiolipin (tetratetradec-7-enoyl, n-C14:1) + Glycerol | periplasm | - | k141_58_67 or k141_71_35 | -
Cardiolipin hydrolase (periplasm, n-C14:1) | Cardiolipin (tetratetradec-7-enoyl, n-C14:1) + H2O → H+ + 1,2-ditetradec-7-enoyl-sn-glycerol 3-phosphate + Phosphatidylglycerol (ditetradec-7-enoyl, n-C14:1) | periplasm | - | - | -
Phospholipase A2 (phosphatidate, n-C14:1) (periplasm) | H2O + 1,2-ditetradec-7-enoyl-sn-glycerol 3-phosphate → 1-tetradec-7-enoyl-sn-glycerol 3-phosphate + H+ + Tetradecenoate (n-C14:1) | periplasm | 3.1.1.4 | - | -
Lysophospholipase L1 (2-acylglycerophosphotidate, n-C14:1) (periplasm) | 1-tetradec-7-enoyl-sn-glycerol 3-phosphate + H2O → Glycerol 3-phosphate + H+ + Tetradecenoate (n-C14:1) | periplasm | 3.1.1.5 | - | -
Phospholipase A1 (phosphatidylglycerol, n-C14:1) (periplasm) | H2O + Phosphatidylglycerol (ditetradec-7-enoyl, n-C14:1) → 2-Acyl-sn-glycero-3-phosphoglycerol (n-C14:1) + H+ + Tetradecenoate (n-C14:1) | periplasm | - | - | -
Cardiolipin synthase (periplasmic, n-C16:0) | 2 Phosphatidylglycerol (dihexadecanoyl, n-C16:0) ⇌ Cardiolipin (tetrahexadecanoyl, n-C16:0) + Glycerol | periplasm | - | k141_58_67 or k141_71_35 | -
Cardiolipin hydrolase (periplasm, n-C16:0) | Cardiolipin (tetrahexadecanoyl, n-C16:0) + H2O → H+ + 1,2-dihexadecanoyl-sn-glycerol 3-phosphate + Phosphatidylglycerol (dihexadecanoyl, n-C16:0) | periplasm | - | - | -
Phosphatidate phosphatase (periplasmic, n-C16:0) | H2O + 1,2-dihexadecanoyl-sn-glycerol 3-phosphate → 1,2-Diacyl-sn-glycerol (dihexadecanoyl, n-C16:0) + Phosphate | periplasm | 3.1.3.4 | - | -
Phospholipase A1 (phosphatidylglycerol, n-C16:0) (periplasm) | H2O + Phosphatidylglycerol (dihexadecanoyl, n-C16:0) → 2-Acyl-sn-glycero-3-phosphoglycerol (n-C16:0) + H+ + Hexadecanoate (n-C16:0) | periplasm | - | - | -
Cardiolipin synthase (periplasmic, n-C16:1) | 2 Phosphatidylglycerol (dihexadec-9-enoyl, n-C16:1) ⇌ Cardiolipin (tetrahexadec-9-enoyl, n-C16:1) + Glycerol | periplasm | - | k141_58_67 or k141_71_35 | -
Cardiolipin hydrolase (periplasm, n-C16:1) | Cardiolipin (tetrahexadec-9-enoyl, n-C16:1) + H2O → H+ + 1,2-dihexadec-9-enoyl-sn-glycerol 3-phosphate + Phosphatidylglycerol (dihexadec-9-enoyl, n-C16:1) | periplasm | - | - | -
Phospholipase A2 (phosphatidate, n-C16:1) (periplasm) | H2O + 1,2-dihexadec-9-enoyl-sn-glycerol 3-phosphate → 1-hexadec-9-enoyl-sn-glycerol 3-phosphate + H+ + Hexadecenoate (n-C16:1) | periplasm | - | - | -
Lysophospholipase L1 (2-acylglycerophosphotidate, n-C16:1) (periplasm) | 1-hexadec-9-enoyl-sn-glycerol 3-phosphate + H2O → Glycerol 3-phosphate + H+ + Hexadecenoate (n-C16:1) | periplasm | - | - | -
Phospholipase A1 (phosphatidylglycerol, n-C16:1) (periplasm) | H2O + Phosphatidylglycerol (dihexadec-9-enoyl, n-C16:1) → 2-Acyl-sn-glycero-3-phosphoglycerol (n-C16:1) + H+ + Hexadecenoate (n-C16:1) | periplasm | - | - | -
Cardiolipin synthase (periplasmic, n-C18:0) | 2 Phosphatidylglycerol (dioctadecanoyl, n-C18:0) ⇌ Cardiolipin (tetraoctadecanoyl, n-C18:0) + Glycerol | periplasm | - | k141_58_67 or k141_71_35 | -
Cardiolipin hydrolase (periplasm, n-C18:0) | Cardiolipin (tetraoctadecanoyl, n-C18:0) + H2O → H+ + 1,2-dioctadecanoyl-sn-glycerol 3-phosphate + Phosphatidylglycerol (dioctadecanoyl, n-C18:0) | periplasm | - | - | -
Phosphatidate phosphatase (periplasmic, n-C18:0) | H2O + 1,2-dioctadecanoyl-sn-glycerol 3-phosphate → 1,2-Diacyl-sn-glycerol (dioctadecanoyl, n-C18:0) + Phosphate | periplasm | - | - | -
Phospholipase A1 (phosphatidylglycerol, n-C18:0) (periplasm) | H2O + Phosphatidylglycerol (dioctadecanoyl, n-C18:0) → 2-Acyl-sn-glycero-3-phosphoglycerol (n-C18:0) + H+ + Octadecanoate (n-C18:0) | periplasm | - | - | -
Cardiolipin synthase (periplasmic, n-C18:1) | 2 Phosphatidylglycerol (dioctadec-11-enoyl, n-C18:1) ⇌ Cardiolipin (tetraoctadec-11-enoyl, n-C18:1) + Glycerol | periplasm | - | k141_58_67 or k141_71_35 | -
Cardiolipin hydrolase (periplasm, n-C18:1) | Cardiolipin (tetraoctadec-11-enoyl, n-C18:1) + H2O → H+ + 1,2-dioctadec-11-enoyl-sn-glycerol 3-phosphate + Phosphatidylglycerol (dioctadec-11-enoyl, n-C18:1) | periplasm | - | - | -
Phosphatidate phosphatase (periplasmic, n-C18:1) | H2O + 1,2-dioctadec-11-enoyl-sn-glycerol 3-phosphate → 1,2-Diacyl-sn-glycerol (dioctadec-11-enoyl, n-C18:1) + Phosphate | periplasm | - | - | -
Phospholipase A1 (phosphatidylglycerol, n-C18:1) (periplasm) | H2O + Phosphatidylglycerol (dioctadec-11-enoyl, n-C18:1) → 2-Acyl-sn-glycero-3-phosphoglycerol (n-C18:1) + H+ + Octadecenoate (n-C18:1) | periplasm | - | - | -
Phosphatidylglycerol phosphate phosphatase (periplasm, n-C14:0) | H2O + Phosphatidylglycerophosphate (ditetradecanoyl, n-C14:0) → Phosphatidylglycerol (ditetradecanoyl, n-C14:0) + Phosphate | periplasm | - | - | -
Phosphatidylglycerol phosphate phosphatase (periplasm, n-C14:1) | H2O + Phosphatidylglycerophosphate (ditetradec-7-enoyl, n-C14:1) → Phosphatidylglycerol (ditetradec-7-enoyl, n-C14:1) + Phosphate | periplasm | - | - | -
Phosphatidylglycerol phosphate phosphatase (periplasm, n-C16:0) | H2O + Phosphatidylglycerophosphate (dihexadecanoyl, n-C16:0) → Phosphatidylglycerol (dihexadecanoyl, n-C16:0) + Phosphate | periplasm | 3.1.3.27 | - | -
Phosphatidylglycerol phosphate phosphatase (periplasm, n-C16:1) | H2O + Phosphatidylglycerophosphate (dihexadec-9-enoyl, n-C16:1) → Phosphatidylglycerol (dihexadec-9-enoyl, n-C16:1) + Phosphate | periplasm | 3.1.3.27 | - | -
Phosphatidylglycerol phosphate phosphatase (periplasm, n-C18:0) | H2O + Phosphatidylglycerophosphate (dioctadecanoyl, n-C18:0) → Phosphatidylglycerol (dioctadecanoyl, n-C18:0) + Phosphate | periplasm | 3.1.3.27 | - | -
Phosphatidylglycerol phosphate phosphatase (periplasm, n-C18:1) | H2O + Phosphatidylglycerophosphate (dioctadec-11-enoyl, n-C18:1) → Phosphatidylglycerol (dioctadec-11-enoyl, n-C18:1) + Phosphate | periplasm | 3.1.3.27 | - | -
Phospholipase A1 (phosphatidylethanolamine, n-C12:0) (periplasm) | H2O + Phosphatidylethanolamine (didodecanoyl, n-C12:0) → 2-Acyl-sn-glycero-3-phosphoethanolamine (n-C12:0) + Dodecanoate (n-C12:0) + H+ | periplasm | - | - | -
Phospholipase A1 (phosphatidylethanolamine, n-C14:0) (periplasm) | H2O + Phosphatidylethanolamine (ditetradecanoyl, n-C14:0) → 2-Acyl-sn-glycero-3-phosphoethanolamine (n-C14:0) + H+ + Tetradecanoate (n-C14:0) | periplasm | - | - | -
Phospholipase A1 (phosphatidylethanolamine, n-C14:1) (periplasm) | H2O + Phosphatidylethanolamine (ditetradec-7-enoyl, n-C14:1) → 2-Acyl-sn-glycero-3-phosphoethanolamine (n-C14:1) + H+ + Tetradecenoate (n-C14:1) | periplasm | - | - | -
Phospholipase A1 (phosphatidylethanolamine, n-C16:0) (periplasm) | H2O + Phosphatidylethanolamine (dihexadecanoyl, n-C16:0) → 2-Acyl-sn-glycero-3-phosphoethanolamine (n-C16:0) + H+ + Hexadecanoate (n-C16:0) | periplasm | 3.1.1.32 | - | -
Phospholipase A1 (phosphatidylethanolamine, n-C16:1) (periplasm) | H2O + Phosphatidylethanolamine (dihexadec-9enoyl, n-C16:1) → 2-Acyl-sn-glycero-3-phosphoethanolamine (n-C16:1) + H+ + Hexadecenoate (n-C16:1) | periplasm | - | - | -
Phospholipase A1 (phosphatidylethanolamine, n-C18:0) (periplasm) | H2O + Phosphatidylethanolamine (dioctadecanoyl, n-C18:0) → 2-Acyl-sn-glycero-3-phosphoethanolamine (n-C18:0) + H+ + Octadecanoate (n-C18:0) | periplasm | 3.1.1.32 | - | -
Phospholipase A1 (phosphatidylethanolamine, n-C18:1) (periplasm) | H2O + Phosphatidylethanolamine (dioctadec-11-enoyl, n-C18:1) → 2-Acyl-sn-glycero-3-phosphoethanolamine (n-C18:1) + H+ + Octadecenoate (n-C18:1) | periplasm | - | - | -
Glycerol-3-phosphate acyltransferase (C12:0) | Dodecanoyl-ACP (n-C12:0ACP) + Glycerol 3-phosphate → 1-dodecanoyl-sn-glycerol 3-phosphate + Acyl carrier protein | cytosol | 2.3.1.15 | k141_26_9 or k141_47_25 | -
Glycerol-3-phosphate acyltransferase (C14:1) | Glycerol 3-phosphate + Cis-tetradec-7-enoyl-[acyl-carrier protein] (n-C14:1) → 1-tetradec-7-enoyl-sn-glycerol 3-phosphate + Acyl carrier protein | cytosol | 2.3.1.15 | k141_26_9 | -
Glycerol-3-phosphate acyltransferase (C16:1) | Glycerol 3-phosphate + Cis-hexadec-9-enoyl-[acyl-carrier protein] (n-C16:1) → 1-hexadec-9-enoyl-sn-glycerol 3-phosphate + Acyl carrier protein | cytosol | 2.3.1.15 | k141_26_9 or k141_47_25 or k141_66_58 | -
Glycerol 3 phosphate dehydrogenase  NAD | Dihydroxyacetone phosphate + H+ + NADH ⇌ Glycerol 3-phosphate + NAD+ | cytosol | 1.1.1.8, 1.1.1.94 | k141_1_3 | -
Glycerol 3 phosphate dehydrogenase  menaquinone 7 | Glycerol 3-phosphate + Menaquinone 7 → Dihydroxyacetone phosphate + Menaquinol 7 | cytosol | - | k141_30_75 | -

Genes: k141_70_20, k141_62_32, k141_47_25, k141_26_9, k141_56_72, k141_66_58, k141_58_67, k141_71_35, k141_66_43, k141_30_6, k141_1_3, k141_30_75